# Cardiolipin Biosynthesis CL(i-13:0/i-17:0/a-21:0/i-17:0) (SMP0058589, PW059514)

Organism: Homo sapiens
Category: Disease

## Description
Cardiolipin (CL) is an important component of the inner mitochondrial membrane where it constitutes about 20% of the total lipid composition. It is essential for the optimal function of numerous enzymes that are involved in mitochondrial energy metabolism. (Wikipedia) Cardiolipin biosynthesis occurs mainly in the mitochondria, but there also exists an alternative synthesis route for CDP-diacylglycerol that takes place in the endoplasmic reticulum. This second route may supplement this pathway. All membrane-localized enzymes are coloured dark green in the image. First, dihydroxyacetone phosphate (or glycerone phosphate) from glycolysis is used by the cytosolic enzyme glycerol-3-phosphate dehydrogenase [NAD(+)] to synthesize sn-glycerol 3-phosphate. Second, the mitochondrial outer membrane enzyme glycerol-3-phosphate acyltransferase esterifies an acyl-group to the sn-1 position of sn-glycerol 3-phosphate to form 1-acyl-sn-glycerol 3-phosphate (lysophosphatidic acid or LPA). Third, the enzyme 1-acyl-sn-glycerol-3-phosphate acyltransferase converts LPA into phosphatidic acid (PA or 1,2-diacyl-sn-glycerol 3-phosphate) by esterifying an acyl-group to the sn-2 position of the glycerol backbone. PA is then transferred to the inner mitochondrial membrane to continue cardiolipin synthesis. Fourth, magnesium-dependent phosphatidate cytidylyltransferase catalyzes the conversion of PA into CDP-diacylglycerol. Fifth, CDP-diacylglycerol--glycerol-3-phosphate 3-phosphatidyltransferase synthesizes phosphatidylglycerophosphate (PGP). Sixth, phosphatidylglycerophosphatase and protein-tyrosine phosphatase dephosphorylates PGP to form phosphatidylglycerol (PG). Last, cardiolipin synthase catalyzes the synthesis of cardiolipin by transferring a phosphatidyl group from a second CDP-diacylglycerol to PG. It requires a divalent metal cation cofactor. Newly synthesized cardiolipins undergo remodeling, a process carried out by the enzyme tafazzin. A mutated tafazzin gene disrupts this post-synthetic remodeling and causes Barth syndrome (BTHS), an X-linked human disease (PMID: 16973164). BTHS patients seem to lack acyl specificity and consequently, many potential cardiolipin species can exist (PMID: 16226238).

## Reactions
1. NADH + Dihydroxyacetone phosphate + Hydrogen Ion => NAD + Glycerol 3-phosphate; catalysed by Glycerol-3-phosphate dehydrogenase [NAD(+)], cytoplasmic (GPD1)
2. Isotridecanoyl-CoA + Glycerol 3-phosphate => Coenzyme A + LPA(i-13:0/0:0); catalysed by Glycerol-3-phosphate acyltransferase 1, mitochondrial (GPAM)
3. LPA(i-13:0/0:0) + Isoheptadecanoyl-CoA => Coenzyme A + PA(i-13:0/i-17:0); catalysed by 1-acyl-sn-glycerol-3-phosphate acyltransferase epsilon (AGPAT5)
4. Cytidine triphosphate + PA(i-13:0/i-17:0) => CDP-DG(i-13:0/i-17:0) + Pyrophosphate; catalysed by Phosphatidate cytidylyltransferase 2 (CDS2); EC 2.7.7.41
5. CDP-DG(i-13:0/i-17:0) + Glycerol 3-phosphate => Cytidine monophosphate + PGP(i-13:0/i-17:0); catalysed by CDP-diacylglycerol--glycerol-3-phosphate 3-phosphatidyltransferase, mitochondrial (PGS1); EC 2.7.8.5
6. Water + PGP(i-13:0/i-17:0) => PG(i-13:0/i-17:0) + Phosphate; catalysed by Phosphatidylglycerophosphatase and protein-tyrosine phosphatase 1 (PTPMT1)
7. PG(i-13:0/i-17:0) + CDP-DG(a-21:0/i-17:0) => Cytidine monophosphate + CL(i-13:0/i-17:0/a-21:0/i-17:0); catalysed by Cardiolipin synthase (CRLS1)

## Linked pathways
Glycolysis via Dihydroxyacetone phosphate

## Proteins
Phosphatidate cytidylyltransferase 2 (CDS2, O95674); Cardiolipin synthase (CRLS1, Q9UJA2); CDP-diacylglycerol--glycerol-3-phosphate 3-phosphatidyltransferase, mitochondrial (PGS1, Q32NB8); Glycerol-3-phosphate acyltransferase 1, mitochondrial (GPAM, Q9HCL2); Glycerol-3-phosphate dehydrogenase [NAD(+)], cytoplasmic (GPD1, P21695); Phosphatidylglycerophosphatase and protein-tyrosine phosphatase 1 (PTPMT1, Q8WUK0); 1-acyl-sn-glycerol-3-phosphate acyltransferase epsilon (AGPAT5, Q9NUQ2)

## Metabolites
CDP-DG(a-21:0/i-17:0); CDP-DG(i-13:0/i-17:0); CL(i-13:0/i-17:0/a-21:0/i-17:0); Coenzyme A; Cytidine monophosphate; Cytidine triphosphate; Dihydroxyacetone phosphate; Glycerol 3-phosphate; Hydrogen Ion; Isoheptadecanoyl-CoA; Isotridecanoyl-CoA; LPA(i-13:0/0:0); NAD; NADH; PA(i-13:0/i-17:0); PG(i-13:0/i-17:0); PGP(i-13:0/i-17:0); Phosphate; Pyrophosphate; Water

## References
PMID 16678169, PMID 21173190, PMID 22409430, PMID 18238778, PMID 16460752, PMID 24549054, PMID 7772607, PMID 14702039, PMID 17974005